AGORA2 Streptococcus agalactiae str Gottschalk 998A: Fatty acid synthesis
Organism: Streptococcus agalactiae str Gottschalk 998A
120 reactions and 9 genes.

1. 10-methyl-undecanoyl-ACPmalonyl-[acyl-carrier-protein] C-acyltransferase (decarboxylating), EC 2.3.1.41
   10-methyl-undecanoyl-ACP + proton + Malonyl-[acyl-carrier protein] -> 12-methyl-3-oxo-tridecanoyl-ACP + acyl carrier protein + Carbon dioxide  (cytosol)
   Genes: (SAG0215_RS115965 or SAG0215_RS117485) and SAG0215_RS117460

2. 12-methyl-3-oxo-tridecanoyl-ACPNADP+ oxidoreductase, EC 1.1.1.100
   12-methyl-3-oxo-tridecanoyl-ACP + proton + Nicotinamide adenine dinucleotide phosphate - reduced <-> 12-methyl-3-hydroxy-tridecanoyl-ACP + Nicotinamide adenine dinucleotide phosphate  (cytosol)
   Genes: SAG0215_RS115930 or SAG0215_RS117480

3. 12-methyl-tridecanoyl-ACPmalonyl-[acyl-carrier-protein] C-acyltransferase (decarboxylating), EC 2.3.1.41
   12-methyl-tridecanoyl-ACP + proton + Malonyl-[acyl-carrier protein] -> 14-methyl-3-oxo-pentadecanoyl-ACP + acyl carrier protein + Carbon dioxide  (cytosol)
   Genes: SAG0215_RS117460 and (SAG0215_RS117485 or SAG0215_RS115965)

4. 14-methyl-3-oxo-pentadecanoyl-ACPNADP+ oxidoreductase, EC 1.1.1.100
   14-methyl-3-oxo-pentadecanoyl-ACP + proton + Nicotinamide adenine dinucleotide phosphate - reduced <-> 14-methyl-3-hydroxy-pentadecanoyl-ACP + Nicotinamide adenine dinucleotide phosphate  (cytosol)
   Genes: SAG0215_RS115930 or SAG0215_RS117480

5. 2-methylpropionyl-ACPmalonyl-[acyl-carrier-protein] C-acyltransferase (decarboxylating), EC 2.3.1.41
   2-methylpropionyl-ACP,isobutyryl-ACP + proton + Malonyl-[acyl-carrier protein] -> 4-methyl-3-oxo-pentanoyl-ACP + acyl carrier protein + Carbon dioxide  (cytosol)
   Genes: (SAG0215_RS115965 or SAG0215_RS117485) and SAG0215_RS117460

6. 4-methyl-3-oxo-pentanoyl-ACPNADP+ oxidoreductase, EC 1.1.1.100
   4-methyl-3-oxo-pentanoyl-ACP + proton + Nicotinamide adenine dinucleotide phosphate - reduced <-> 4-methyl-3-hydroxy-pentanoyl-ACP + Nicotinamide adenine dinucleotide phosphate  (cytosol)
   Genes: SAG0215_RS115930 or SAG0215_RS117480

7. 3-methylbutanoyl-ACPmalonyl-[acyl-carrier-protein] C-acyltransferase (decarboxylating), EC 2.3.1.41
   3-methylbutanoyl-ACP,isovaleryl-ACP + proton + Malonyl-[acyl-carrier protein] -> 5-methyl-3-oxo-hexanoyl-ACP + acyl carrier protein + Carbon dioxide  (cytosol)
   Genes: (SAG0215_RS115965 or SAG0215_RS117485) and SAG0215_RS117460

8. 5-methyl-3-oxo-hexanoyl-ACPNADP+ oxidoreductase, EC 1.1.1.100
   5-methyl-3-oxo-hexanoyl-ACP + proton + Nicotinamide adenine dinucleotide phosphate - reduced <-> 5-methyl-3-hydroxy-hexanoyl-ACP + Nicotinamide adenine dinucleotide phosphate  (cytosol)
   Genes: SAG0215_RS117480 or SAG0215_RS115930

9. 5-methyl-3-hydroxy-hexanoyl-ACP hydro-lyase, EC 4.2.1.59
   5-methyl-3-hydroxy-hexanoyl-ACP -> 5-methyl-trans-hex-2-enoyl-ACP + Water  (cytosol)

10. 5mthex2eACP[c][e]:nad[c]P+ oxidoreductase (A-specific), EC 1.3.1.10
   5-methyl-trans-hex-2-enoyl-ACP + proton + Nicotinamide adenine dinucleotide phosphate - reduced -> 5-methyl-hexanoyl-ACP + Nicotinamide adenine dinucleotide phosphate  (cytosol)

11. 5-methyl-hexanoyl-ACPmalonyl-[acyl-carrier-protein] C-acyltransferase (decarboxylating), EC 2.3.1.41
   5-methyl-hexanoyl-ACP + proton + Malonyl-[acyl-carrier protein] -> 7-methyl-3-oxo-octanoyl-ACP + acyl carrier protein + Carbon dioxide  (cytosol)
   Genes: (SAG0215_RS115965 or SAG0215_RS117485) and SAG0215_RS117460

12. 7-methyl-3-oxo-octanoyl-ACPNADP+ oxidoreductase, EC 1.1.1.100
   7-methyl-3-oxo-octanoyl-ACP + proton + Nicotinamide adenine dinucleotide phosphate - reduced <-> 7-methyl-3-hydroxy-octanoyl-ACP + Nicotinamide adenine dinucleotide phosphate  (cytosol)
   Genes: SAG0215_RS115930 or SAG0215_RS117480

13. 7-methyl-3-hydroxy-octanoyl-ACP hydro-lyase, EC 4.2.1.59
   7-methyl-3-hydroxy-octanoyl-ACP -> 7-methyl-trans-oct-2-enoyl-ACP + Water  (cytosol)

14. 7mtoct2eACP[c][e]:nad[c]P+ oxidoreductase (A-specific), EC 1.3.1.10
   7-methyl-trans-oct-2-enoyl-ACP + proton + Nicotinamide adenine dinucleotide phosphate - reduced -> 7-methyl-octanoyl-ACP + Nicotinamide adenine dinucleotide phosphate  (cytosol)

15. 7-methyl-octanoyl-ACPmalonyl-[acyl-carrier-protein] C-acyltransferase (decarboxylating), EC 2.3.1.41
   7-methyl-octanoyl-ACP + proton + Malonyl-[acyl-carrier protein] -> 9-methyl-3-oxo-decanoyl-ACP + acyl carrier protein + Carbon dioxide  (cytosol)
   Genes: (SAG0215_RS117485 or SAG0215_RS115965) and SAG0215_RS117460

16. 9-methyl-3-oxo-decanoyl-ACPNADP+ oxidoreductase, EC 1.1.1.100
   9-methyl-3-oxo-decanoyl-ACP + proton + Nicotinamide adenine dinucleotide phosphate - reduced <-> 9-methyl-3-hydroxy-decanoyl-ACP + Nicotinamide adenine dinucleotide phosphate  (cytosol)
   Genes: SAG0215_RS117480 or SAG0215_RS115930

17. 9-methyl-3-hydroxy-decanoyl-ACP hydro-lyase, EC 4.2.1.59
   9-methyl-3-hydroxy-decanoyl-ACP -> 9-methyl-trans-dec-2-enoyl-ACP + Water  (cytosol)

18. 9-methyl-trans-dec-2-enoyl-ACPNAD+ oxidoreductase (A-specific), EC 1.3.1.9
   9-methyl-trans-dec-2-enoyl-ACP + proton + Nicotinamide adenine dinucleotide - reduced -> 9-methyl-decanoyl-ACP + Nicotinamide adenine dinucleotide  (cytosol)

19. 9-methyl-decanoyl-ACPmalonyl-[acyl-carrier-protein] C-acyltransferase (decarboxylating), EC 2.3.1.41
   9-methyl-decanoyl-ACP + proton + Malonyl-[acyl-carrier protein] -> 11-methyl-3-oxo-dodecanoyl-ACP + acyl carrier protein + Carbon dioxide  (cytosol)
   Genes: SAG0215_RS117460 and (SAG0215_RS117485 or SAG0215_RS115965)

20. 11-methyl-3-oxo-dodecanoyl-ACPNADP+ oxidoreductase, EC 1.1.1.100
   11-methyl-3-oxo-dodecanoyl-ACP + proton + Nicotinamide adenine dinucleotide phosphate - reduced <-> 11-methyl-3-hydroxy-dodecanoyl-ACP + Nicotinamide adenine dinucleotide phosphate  (cytosol)
   Genes: SAG0215_RS117480 or SAG0215_RS115930

21. 11-methyl-3-hydroxy-dodecanoyl-ACP hydro-lyase, EC 4.2.1.59
   11-methyl-3-hydroxy-dodecanoyl-ACP -> 11-methyl-trans-dodec-2-enoyl-ACP + Water  (cytosol)

22. 11-methyl-trans-dodec-2-enoyl-ACPNAD+ oxidoreductase (A-specific), EC 1.3.1.9
   11-methyl-trans-dodec-2-enoyl-ACP + proton + Nicotinamide adenine dinucleotide - reduced -> 11-methyl-dodecanoyl-ACP + Nicotinamide adenine dinucleotide  (cytosol)

23. 11-methyl-dodecanoyl-ACPmalonyl-[acyl-carrier-protein] C-acyltransferase (decarboxylating), EC 2.3.1.41
   11-methyl-dodecanoyl-ACP + proton + Malonyl-[acyl-carrier protein] -> 13-methyl-3-oxo-tetra-decanoyl-ACP + acyl carrier protein + Carbon dioxide  (cytosol)
   Genes: SAG0215_RS117460 and (SAG0215_RS117485 or SAG0215_RS115965)

24. 13-methyl-3-oxo-tetra-decanoyl-ACPNADP+ oxidoreductase, EC 1.1.1.100
   13-methyl-3-oxo-tetra-decanoyl-ACP + proton + Nicotinamide adenine dinucleotide phosphate - reduced <-> 13-methyl-3-hydroxy-tetra-decanoyl-ACP + Nicotinamide adenine dinucleotide phosphate  (cytosol)
   Genes: SAG0215_RS117480 or SAG0215_RS115930

25. 13-methyl-3-hydroxy-tetra-decanoyl-ACP hydro-lyase, EC 4.2.1.59
   13-methyl-3-hydroxy-tetra-decanoyl-ACP -> 13-methyl-trans-tetra-dec-2-enoyl-ACP + Water  (cytosol)

26. 13-methyl-trans-tetra-dec-2-enoyl-ACPNAD+ oxidoreductase (A-specific), EC 1.3.1.9
   13-methyl-trans-tetra-dec-2-enoyl-ACP + proton + Nicotinamide adenine dinucleotide - reduced -> 13-methyl-tetra-decanoyl-ACP + Nicotinamide adenine dinucleotide  (cytosol)

27. 13-methyl-tetra-decanoyl-ACPmalonyl-[acyl-carrier-protein] C-acyltransferase (decarboxylating), EC 2.3.1.41
   13-methyl-tetra-decanoyl-ACP + proton + Malonyl-[acyl-carrier protein] -> 15-methyl-3-oxo-hexa-decanoyl-ACP + acyl carrier protein + Carbon dioxide  (cytosol)
   Genes: SAG0215_RS117460 and (SAG0215_RS117485 or SAG0215_RS115965)

28. 15-methyl-3-oxo-hexa-decanoyl-ACPNADP+ oxidoreductase, EC 1.1.1.100
   15-methyl-3-oxo-hexa-decanoyl-ACP + proton + Nicotinamide adenine dinucleotide phosphate - reduced <-> 15-methyl-3-hydroxy-hexa-decanoyl-ACP + Nicotinamide adenine dinucleotide phosphate  (cytosol)
   Genes: SAG0215_RS117480 or SAG0215_RS115930

29. 15-methyl-3-hydroxy-hexa-decanoyl-ACP hydro-lyase, EC 4.2.1.59
   15-methyl-3-hydroxy-hexa-decanoyl-ACP -> 15-methyl-trans-hexa-dec-2-enoyl-ACP + Water  (cytosol)

30. 15mtpalm2eACP[c][e]:nad[c]P+ oxidoreductase (A-specific), EC 1.3.1.10
   15-methyl-trans-hexa-dec-2-enoyl-ACP + proton + Nicotinamide adenine dinucleotide phosphate - reduced -> 15-methyl-hexa-decanoyl-ACP + Nicotinamide adenine dinucleotide phosphate  (cytosol)

31. 4-methyl-3-oxo-hexanoyl-ACPmalonyl-[acyl-carrier-protein] C-acyltransferase (decarboxylating), EC 2.3.1.41
   2-methylbutanoyl-ACP,2-methylbutyryl-ACP + proton + Malonyl-[acyl-carrier protein] -> 4-methyl-3-oxo-hexanoyl-ACP + acyl carrier protein + Carbon dioxide  (cytosol)
   Genes: SAG0215_RS117460 and (SAG0215_RS115965 or SAG0215_RS117485)

32. 4-methyl-3-oxo-hexanoyl-ACPNADP+ oxidoreductase, EC 1.1.1.100
   4-methyl-3-oxo-hexanoyl-ACP + proton + Nicotinamide adenine dinucleotide phosphate - reduced <-> 4-methyl-3-hydroxy-hexanoyl-ACP + Nicotinamide adenine dinucleotide phosphate  (cytosol)
   Genes: SAG0215_RS115930 or SAG0215_RS117480

33. 4-methyl-3-hydroxy-hexanoyl-ACP hydro-lyase, EC 4.2.1.59
   4-methyl-3-hydroxy-hexanoyl-ACP -> 4-methyl-trans-hex-2-enoyl-ACP + Water  (cytosol)

34. 4mthex2eACP[c][e]:nad[c]P+ oxidoreductase (A-specific), EC 1.3.1.10
   4-methyl-trans-hex-2-enoyl-ACP + proton + Nicotinamide adenine dinucleotide phosphate - reduced -> 4-methyl-hexanoyl-ACP + Nicotinamide adenine dinucleotide phosphate  (cytosol)

35. 4-methyl-hexanoyl-ACPmalonyl-[acyl-carrier-protein] C-acyltransferase (decarboxylating), EC 2.3.1.41
   4-methyl-hexanoyl-ACP + proton + Malonyl-[acyl-carrier protein] -> 6-methyl-3-oxo-octanoyl-ACP + acyl carrier protein + Carbon dioxide  (cytosol)
   Genes: (SAG0215_RS115965 or SAG0215_RS117485) and SAG0215_RS117460

36. 6-methyl-3-oxo-octanoyl-ACPNADP+ oxidoreductase, EC 1.1.1.100
   6-methyl-3-oxo-octanoyl-ACP + proton + Nicotinamide adenine dinucleotide phosphate - reduced <-> 6-methyl-3-hydroxy-octanoyl-ACP + Nicotinamide adenine dinucleotide phosphate  (cytosol)
   Genes: SAG0215_RS115930 or SAG0215_RS117480

37. 6-methyl-3-hydroxy-octanoyl-ACP hydro-lyase, EC 4.2.1.59
   6-methyl-3-hydroxy-octanoyl-ACP -> 6-methyl-trans-oct-2-enoyl-ACP + Water  (cytosol)

38. 6-methyl-trans-oct-2-enoyl-ACPNAD+ oxidoreductase (A-specific), EC 1.3.1.9
   6-methyl-trans-oct-2-enoyl-ACP + proton + Nicotinamide adenine dinucleotide - reduced -> 6-methyl-octanoyl-ACP + Nicotinamide adenine dinucleotide  (cytosol)

39. 6-methyl-octanoyl-ACPmalonyl-[acyl-carrier-protein] C-acyltransferase (decarboxylating), EC 2.3.1.41
   6-methyl-octanoyl-ACP + proton + Malonyl-[acyl-carrier protein] -> 8-methyl-3-oxo-decanoyl-ACP + acyl carrier protein + Carbon dioxide  (cytosol)
   Genes: SAG0215_RS117460 and (SAG0215_RS115965 or SAG0215_RS117485)

40. 8-methyl-3-oxo-decanoyl-ACPNADP+ oxidoreductase, EC 1.1.1.100
   8-methyl-3-oxo-decanoyl-ACP + proton + Nicotinamide adenine dinucleotide phosphate - reduced <-> 8-methyl-3-hydroxy-decanoyl-ACP + Nicotinamide adenine dinucleotide phosphate  (cytosol)
   Genes: SAG0215_RS117480 or SAG0215_RS115930

41. 8-methyl-3-hydroxy-decanoyl-ACP hydro-lyase, EC 4.2.1.59
   8-methyl-3-hydroxy-decanoyl-ACP -> 8-methyl-trans-dec-2-enoyl-ACP + Water  (cytosol)

42. 8-methyl-trans-dec-2-enoyl-ACPNAD+ oxidoreductase (A-specific), EC 1.3.1.9
   8-methyl-trans-dec-2-enoyl-ACP + proton + Nicotinamide adenine dinucleotide - reduced -> 8-methyl-decanoyl-ACP + Nicotinamide adenine dinucleotide  (cytosol)

43. 8-methyl-decanoyl-ACPmalonyl-[acyl-carrier-protein] C-acyltransferase (decarboxylating), EC 2.3.1.41
   8-methyl-decanoyl-ACP + proton + Malonyl-[acyl-carrier protein] -> 10-methyl-3-oxo-dodecanoyl-ACP + acyl carrier protein + Carbon dioxide  (cytosol)
   Genes: (SAG0215_RS117485 or SAG0215_RS115965) and SAG0215_RS117460

44. 10-methyl-3-oxo-dodecanoyl-ACPNADP+ oxidoreductase, EC 1.1.1.100
   10-methyl-3-oxo-dodecanoyl-ACP + proton + Nicotinamide adenine dinucleotide phosphate - reduced <-> 10-methyl-3-hydroxy-dodecanoyl-ACP + Nicotinamide adenine dinucleotide phosphate  (cytosol)
   Genes: SAG0215_RS115930 or SAG0215_RS117480

45. 10-methyl-3-hydroxy-dodecanoyl-ACP hydro-lyase, EC 4.2.1.59
   10-methyl-3-hydroxy-dodecanoyl-ACP -> 10-methyl-trans-dodec-2-enoyl-ACP + Water  (cytosol)

46. 10mtddec2eACP[c][e]:nad[c]P+ oxidoreductase (A-specific), EC 1.3.1.10
   10-methyl-trans-dodec-2-enoyl-ACP + proton + Nicotinamide adenine dinucleotide phosphate - reduced -> 10-methyl-dodecanoyl-ACP + Nicotinamide adenine dinucleotide phosphate  (cytosol)

47. 10-methyl-dodecanoyl-ACPmalonyl-[acyl-carrier-protein] C-acyltransferase (decarboxylating), EC 2.3.1.41
   10-methyl-dodecanoyl-ACP + proton + Malonyl-[acyl-carrier protein] -> 12-methyl-3-oxo-tetra-decanoyl-ACP + acyl carrier protein + Carbon dioxide  (cytosol)
   Genes: (SAG0215_RS115965 or SAG0215_RS117485) and SAG0215_RS117460

48. 12-methyl-3-oxo-tetra-decanoyl-ACPNADP+ oxidoreductase, EC 1.1.1.100
   12-methyl-3-oxo-tetra-decanoyl-ACP + proton + Nicotinamide adenine dinucleotide phosphate - reduced <-> 12-methyl-3-hydroxy-tetra-decanoyl-ACP + Nicotinamide adenine dinucleotide phosphate  (cytosol)
   Genes: SAG0215_RS117480 or SAG0215_RS115930

49. 12-methyl-3-hydroxy-tetra-decanoyl-ACP hydro-lyase, EC 4.2.1.59
   12-methyl-3-hydroxy-tetra-decanoyl-ACP -> 12-methyl-trans-tetra-dec-2-enoyl-ACP + Water  (cytosol)

50. 12-methyl-trans-tetra-dec-2-enoyl-ACPNAD+ oxidoreductase (A-specific), EC 1.3.1.9
   12-methyl-trans-tetra-dec-2-enoyl-ACP + proton + Nicotinamide adenine dinucleotide - reduced -> 12-methyl-tetra-decanoyl-ACP + Nicotinamide adenine dinucleotide  (cytosol)

51. 12-methyl-tetra-decanoyl-ACPmalonyl-[acyl-carrier-protein] C-acyltransferase (decarboxylating), EC 2.3.1.41
   12-methyl-tetra-decanoyl-ACP + proton + Malonyl-[acyl-carrier protein] -> 14-methyl-3-oxo-hexa-decanoyl-ACP + acyl carrier protein + Carbon dioxide  (cytosol)
   Genes: (SAG0215_RS115965 or SAG0215_RS117485) and SAG0215_RS117460

52. 14-methyl-3-oxo-hexa-decanoyl-ACPNADP+ oxidoreductase, EC 1.1.1.100
   14-methyl-3-oxo-hexa-decanoyl-ACP + proton + Nicotinamide adenine dinucleotide phosphate - reduced <-> 14-methyl-3-hydroxy-hexa-decanoyl-ACP + Nicotinamide adenine dinucleotide phosphate  (cytosol)
   Genes: SAG0215_RS117480 or SAG0215_RS115930

53. 14-methyl-3-hydroxy-hexa-decanoyl-ACP hydro-lyase, EC 4.2.1.59
   14-methyl-3-hydroxy-hexa-decanoyl-ACP -> 14-methyl-trans-hexa-dec-2-enoyl-ACP + Water  (cytosol)

54. 14mtpalm2eACP[c][e]:nad[c]P+ oxidoreductase (A-specific), EC 1.3.1.10
   14-methyl-trans-hexa-dec-2-enoyl-ACP + proton + Nicotinamide adenine dinucleotide phosphate - reduced -> 14-methyl-hexa-decanoyl-ACP + Nicotinamide adenine dinucleotide phosphate  (cytosol)

55. 4-methyl-pentanoyl-ACPmalonyl-[acyl-carrier-protein] C-acyltransferase (decarboxylating), EC 2.3.1.41
   4-methyl-pentanoyl-ACP + proton + Malonyl-[acyl-carrier protein] -> 6-methyl-3-oxo-heptanoyl-ACP + acyl carrier protein + Carbon dioxide  (cytosol)
   Genes: (SAG0215_RS115965 or SAG0215_RS117485) and SAG0215_RS117460

56. 6-methyl-3-oxo-heptanoyl-ACPNADP+ oxidoreductase, EC 1.1.1.100
   6-methyl-3-oxo-heptanoyl-ACP + proton + Nicotinamide adenine dinucleotide phosphate - reduced <-> 6-methyl-3-hydroxy-heptanoyl-ACP + Nicotinamide adenine dinucleotide phosphate  (cytosol)
   Genes: SAG0215_RS115930 or SAG0215_RS117480

57. 6-methyl-heptanoyl-ACPmalonyl-[acyl-carrier-protein] C-acyltransferase (decarboxylating), EC 2.3.1.41
   6-methyl-heptanoyl-ACP + proton + Malonyl-[acyl-carrier protein] -> 8-methyl-3-oxo-nonanoyl-ACP + acyl carrier protein + Carbon dioxide  (cytosol)
   Genes: SAG0215_RS117460 and (SAG0215_RS117485 or SAG0215_RS115965)

58. 8-methyl-3-oxo-nonanoyl-ACPNADP+ oxidoreductase, EC 1.1.1.100
   8-methyl-3-oxo-nonanoyl-ACP + proton + Nicotinamide adenine dinucleotide phosphate - reduced <-> 8-methyl-3-hydroxy-nonanoyl-ACP + Nicotinamide adenine dinucleotide phosphate  (cytosol)
   Genes: SAG0215_RS117480 or SAG0215_RS115930

59. 8-methyl-nonanoyl-ACPmalonyl-[acyl-carrier-protein] C-acyltransferase (decarboxylating), EC 2.3.1.41
   8-methyl-nonanoyl-ACP + proton + Malonyl-[acyl-carrier protein] -> 10-methyl-3-oxo-undecanoyl-ACP + acyl carrier protein + Carbon dioxide  (cytosol)
   Genes: (SAG0215_RS117485 or SAG0215_RS115965) and SAG0215_RS117460

60. 10-methyl-3-oxo-undecanoyl-ACPNADP+ oxidoreductase, EC 1.1.1.100
   10-methyl-3-oxo-undecanoyl-ACP + proton + Nicotinamide adenine dinucleotide phosphate - reduced <-> 10-methyl-3-hydroxy-undecanoyl-ACP + Nicotinamide adenine dinucleotide phosphate  (cytosol)
   Genes: SAG0215_RS117480 or SAG0215_RS115930

61. 3-hydroxyacyl-CoA dehydratase (3-hydroxyisobutyryl-CoA), EC 4.2.1.17
   2-Methylprop-2-enoyl-CoA + Water -> (S)-3-Hydroxyisobutyryl-CoA  (cytosol)
   Genes: WP_000667365.1

62. 2-Methylprop-2-enoyl-CoA (2-Methylbut-2-enoyl-CoA), EC 4.2.1.17
   2-methylcrotonoyl-CoA(4-) + Water <-> (2S,3S)-3-hydroxy-2-methylbutanoyl-CoA(4-)  (cytosol)
   Genes: WP_000667365.1

63. 3-hydroxyacyl-CoA dehydrogenase (2-Methylacetoacetyl-CoA), EC 1.1.1.35
   (2S,3S)-3-hydroxy-2-methylbutanoyl-CoA(4-) + Nicotinamide adenine dinucleotide <-> 2-methylacetoacetyl-CoA(4-) + proton + Nicotinamide adenine dinucleotide - reduced  (cytosol)
   Genes: (SAG0215_RS112870 and unknown gene) or SAG0215_RS112870

64. Fatty-Acid- Coenzyme A Ligase (Tetradecanoate), EC 6.2.1.3
   ATP + Coenzyme A + tetradecanoate (n-C14:0) -> AMP + Diphosphate + Tetradecanoyl-CoA (n-C14:0CoA)  (cytosol)
   Genes: SAG0215_RS113965 or WP_000894038.1

65. C160 Fatty Acid Activation, EC 6.2.1.3
   ATP + Coenzyme A + Hexadecanoate (n-C16:0) -> AMP + Palmitoyl-CoA (n-C16:0CoA) + Diphosphate  (cytosol)
   Genes: SAG0215_RS113965 or WP_000894038.1

66. Fatty-Acid- Coenzyme A Ligase (Hexadecenoate)
   ATP + Coenzyme A + Hexadecenoate (n-C16:1) <-> AMP + Hexadecenoyl-CoA (n-C16:1CoA) + Diphosphate  (cytosol)
   Genes: WP_000894038.1 or SAG0215_RS113965

67. C180 Fatty Acid Activation, EC 6.2.1.3
   ATP + Coenzyme A + octadecanoate (n-C18:0) -> AMP + Diphosphate + Stearoyl-CoA (n-C18:0CoA)  (cytosol)
   Genes: WP_000894038.1 or SAG0215_RS113965

68. C181 Fatty Acid Activation, EC 6.2.1.3
   ATP + Coenzyme A + octadecenoate (n-C18:1) -> AMP + Octadecenoyl-CoA (n-C18:1CoA) + Diphosphate  (cytosol)
   Genes: SAG0215_RS113965 or WP_000894038.1

69. fatty-acid--CoA ligase (ANTEISO15), EC 6.2.1.3
   ATP + Coenzyme A + Fatty acid (Anteiso-C15:0) <-> fa4coa,Anteiso-C15:0 CoA Anteisopentadecanoyl-CoA + AMP + Diphosphate  (cytosol)
   Genes: SAG0215_RS113965 or WP_000894038.1

70. fatty-acid--CoA ligase (ANTEISO17), EC 6.2.1.3
   ATP + Coenzyme A + Fatty acid (Anteiso-C17:0) <-> fa12coa,Anteiso-C17:0 CoA Anteisoheptadecanoyl-CoA + AMP + Diphosphate  (cytosol)
   Genes: WP_000894038.1 or SAG0215_RS113965

71. fatty-acid--CoA ligase (ISO14), EC 6.2.1.3
   ATP + Coenzyme A + Fatty acid (Iso-C14:0) <-> AMP + fa1coa,Iso-C14:0 CoA Isotetradecanoyl-CoA + Diphosphate  (cytosol)
   Genes: SAG0215_RS113965 or WP_000894038.1

72. fatty-acid--CoA ligase (ISO15), EC 6.2.1.3
   ATP + Coenzyme A + Fatty acid (Iso-C15:0) <-> AMP + fa3coa,Iso-C15:0 CoA Isopentadecanoyl-CoA + Diphosphate  (cytosol)
   Genes: SAG0215_RS113965 or WP_000894038.1

73. fatty-acid--CoA ligase (ISO16), EC 6.2.1.3
   ATP + Coenzyme A + Fatty acid (iso-C16:0) <-> AMP + fa6coa,Iso-C16:0 CoA Isohexadecanoyl-CoA + Diphosphate  (cytosol)
   Genes: SAG0215_RS113965 or WP_000894038.1

74. fatty-acid--CoA ligase (ISO17), EC 6.2.1.3
   ATP + Coenzyme A + Fatty acid (Iso-C17:0) <-> AMP + fa11coa, Iso-C17:0 CoA Isoheptadecanoyl-CoA + Diphosphate  (cytosol)
   Genes: SAG0215_RS113965 or WP_000894038.1

75. 3-hydroxyacyl-CoA dehydrogenase (acetoacetyl-CoA), EC 1.1.1.35
   Acetoacetyl-CoA + proton + Nicotinamide adenine dinucleotide - reduced <-> (S)-3-hydroxybutanoyl-CoA(4-) + Nicotinamide adenine dinucleotide  (cytosol)
   Genes: (unknown gene and SAG0215_RS112870) or SAG0215_RS112870

76. 3-hydroxyacyl-CoA dehydratase (3-hydroxybutanoyl-CoA), EC 4.2.1.17
   (S)-3-hydroxybutanoyl-CoA(4-) <-> crotonoyl-CoA(4-) + Water  (cytosol)
   Genes: WP_000667365.1

77. 3-hydroxyacyl-CoA dehydrogenase (3-oxohexanoyl-CoA), EC 1.1.1.35
   3-Oxohexanoyl-CoA + proton + Nicotinamide adenine dinucleotide - reduced <-> (S)-3-Hydroxyhexanoyl-CoA + Nicotinamide adenine dinucleotide  (cytosol)
   Genes: (SAG0215_RS112870 and unknown gene) or SAG0215_RS112870

78. 3-hydroxyacyl-CoA dehydrogenase (3-oxooctanoyl-CoA), EC 1.1.1.35
   3-Oxooctanoyl-CoA + proton + Nicotinamide adenine dinucleotide - reduced <-> (S)-3-Hydroxyoctanoyl-CoA + Nicotinamide adenine dinucleotide  (cytosol)
   Genes: (SAG0215_RS112870 and unknown gene) or SAG0215_RS112870

79. 3-hydroxyacyl-CoA dehydratase (3-hydroxyoctanoyl-CoA), EC 4.2.1.17
   (S)-3-Hydroxyoctanoyl-CoA <-> Water + trans-Oct-2-enoyl-CoA  (cytosol)
   Genes: WP_000667365.1

80. 3-hydroxyacyl-CoA dehydrogenase (3-oxodecanoyl-CoA), EC 1.1.1.35
   3-Oxodecanoyl-CoA + proton + Nicotinamide adenine dinucleotide - reduced <-> (S)-3-Hydroxydecanoyl-CoA + Nicotinamide adenine dinucleotide  (cytosol)
   Genes: (SAG0215_RS112870 and unknown gene) or SAG0215_RS112870

81. 3-hydroxyacyl-CoA dehydratase (3-hydroxydecanoyl-CoA), EC 4.2.1.17
   (S)-3-Hydroxydecanoyl-CoA <-> trans-Dec-2-enoyl-CoA + Water  (cytosol)
   Genes: WP_000667365.1

82. 3-hydroxyacyl-CoA dehydrogenase (3-oxododecanoyl-CoA), EC 1.1.1.35
   3-Oxododecanoyl-CoA + proton + Nicotinamide adenine dinucleotide - reduced <-> (S)-3-Hydroxydodecanoyl-CoA + Nicotinamide adenine dinucleotide  (cytosol)
   Genes: (SAG0215_RS112870 and unknown gene) or SAG0215_RS112870

83. 3-hydroxyacyl-CoA dehydratase (3-hydroxydodecanoyl-CoA), EC 4.2.1.17
   (S)-3-Hydroxydodecanoyl-CoA <-> trans-Dodec-2-enoyl-CoA + Water  (cytosol)
   Genes: WP_000667365.1

84. 3-hydroxyacyl-CoA dehydrogenase (3-oxotetradecanoyl-CoA), EC 1.1.1.35
   3-Oxotetradecanoyl-CoA + proton + Nicotinamide adenine dinucleotide - reduced <-> (S)-3-Hydroxytetradecanoyl-CoA + Nicotinamide adenine dinucleotide  (cytosol)
   Genes: (unknown gene and SAG0215_RS112870) or SAG0215_RS112870

85. 3-hydroxyacyl-CoA dehydratase (3-hydroxytetradecanoyl-CoA), EC 4.2.1.17
   (S)-3-Hydroxytetradecanoyl-CoA <-> Water + trans-Tetradec-2-enoyl-CoA  (cytosol)
   Genes: WP_000667365.1

86. 3-hydroxyacyl-CoA dehydrogenase (3-oxohexadecanoyl-CoA), EC 1.1.1.35
   3-oxopalmitoyl-CoA(4-) + proton + Nicotinamide adenine dinucleotide - reduced <-> (S)-3-Hydroxyhexadecanoyl-CoA + Nicotinamide adenine dinucleotide  (cytosol)
   Genes: (SAG0215_RS112870 and unknown gene) or SAG0215_RS112870

87. 3-hydroxyacyl-CoA dehydratase (3-hydroxyhexadecanoyl-CoA), EC 4.2.1.17
   (S)-3-Hydroxyhexadecanoyl-CoA <-> Water + trans-Hexadec-2-enoyl-CoA  (cytosol)
   Genes: WP_000667365.1

88. 3-hydroxyadipyl-CoA dehydrogenase (NADH), EC 1.1.1.35
   (3S)-3-Hydroxyadipyl-CoA + Nicotinamide adenine dinucleotide -> proton + Nicotinamide adenine dinucleotide - reduced + 3-Oxoadipyl-CoA  (cytosol)
   Genes: (SAG0215_RS112870 and unknown gene) or SAG0215_RS112870

89. beta-ketoacyl-ACP synthase, EC 2.3.1.41
   Acetyl-ACP + proton + Malonyl-[acyl-carrier protein] -> acyl carrier protein + Acetoacetyl-ACP + Carbon dioxide  (cytosol)
   Genes: SAG0215_RS117460 and (SAG0215_RS117485 or SAG0215_RS115965)

90. 3-oxoacyl-[acyl-carrier-protein] reductase (n-C4:0), EC 1.1.1.100
   Acetoacetyl-ACP + proton + Nicotinamide adenine dinucleotide phosphate - reduced <-> (3R)-3-Hydroxyacyl-[acyl-carrier protein] + Nicotinamide adenine dinucleotide phosphate  (cytosol)
   Genes: SAG0215_RS117480 or SAG0215_RS115930

91. 3-hydroxyacyl-[acyl-carrier-protein] dehydratase (n-C4:0), EC 4.2.1.59
   (3R)-3-Hydroxyacyl-[acyl-carrier protein] -> But-2-enoyl-[acyl-carrier protein] + Water  (cytosol)

92. enoyl-[acyl-carrier-protein] reductase (NADH) (n-C4:0), EC 1.3.1.9
   But-2-enoyl-[acyl-carrier protein] + proton + Nicotinamide adenine dinucleotide - reduced -> Butyryl-ACP (n-C4:0ACP) + Nicotinamide adenine dinucleotide  (cytosol)

93. 3-oxoacyl-[acyl-carrier-protein] synthase (n-C6:0), EC 2.3.1.41
   Butyryl-ACP (n-C4:0ACP) + proton + Malonyl-[acyl-carrier protein] -> 3-Oxohexanoyl-[acyl-carrier protein] + acyl carrier protein + Carbon dioxide  (cytosol)
   Genes: SAG0215_RS117460 and (SAG0215_RS117485 or SAG0215_RS115965)

94. 3-oxoacyl-[acyl-carrier-protein] reductase (n-C6:0), EC 1.1.1.100
   3-Oxohexanoyl-[acyl-carrier protein] + proton + Nicotinamide adenine dinucleotide phosphate - reduced <-> (R)-3-Hydroxyhexanoyl-[acyl-carrier protein] + Nicotinamide adenine dinucleotide phosphate  (cytosol)
   Genes: SAG0215_RS115930 or SAG0215_RS117480

95. 3-hydroxyacyl-[acyl-carrier-protein] dehydratase (n-C6:0), EC 4.2.1.59
   (R)-3-Hydroxyhexanoyl-[acyl-carrier protein] -> Water + trans-Hex-2-enoyl-[acyl-carrier protein]  (cytosol)

96. enoyl-[acyl-carrier-protein] reductase (NADH) (n-C6:0), EC 1.3.1.9
   proton + Nicotinamide adenine dinucleotide - reduced + trans-Hex-2-enoyl-[acyl-carrier protein] -> Hexanoyl-ACP (n-C6:0ACP) + Nicotinamide adenine dinucleotide  (cytosol)

97. 3-oxoacyl-[acyl-carrier-protein] synthase (n-C8:0), EC 2.3.1.41
   proton + Hexanoyl-ACP (n-C6:0ACP) + Malonyl-[acyl-carrier protein] -> 3-Oxooctanoyl-[acyl-carrier protein] + acyl carrier protein + Carbon dioxide  (cytosol)
   Genes: (SAG0215_RS117485 or SAG0215_RS115965) and SAG0215_RS117460

98. 3-oxoacyl-[acyl-carrier-protein] reductase (n-C8:0), EC 1.1.1.100
   3-Oxooctanoyl-[acyl-carrier protein] + proton + Nicotinamide adenine dinucleotide phosphate - reduced <-> (R)-3-Hydroxyoctanoyl-[acyl-carrier protein] + Nicotinamide adenine dinucleotide phosphate  (cytosol)
   Genes: SAG0215_RS117480 or SAG0215_RS115930

99. 3-hydroxyacyl-[acyl-carrier-protein] dehydratase (n-C8:0), EC 4.2.1.59
   (R)-3-Hydroxyoctanoyl-[acyl-carrier protein] -> Water + trans-Oct-2-enoyl-[acyl-carrier protein]  (cytosol)

100. enoyl-[acyl-carrier-protein] reductase (NADH) (n-C8:0), EC 1.3.1.9
   proton + Nicotinamide adenine dinucleotide - reduced + trans-Oct-2-enoyl-[acyl-carrier protein] -> Nicotinamide adenine dinucleotide + Octanoyl-ACP (n-C8:0ACP)  (cytosol)

101. 3-oxoacyl-[acyl-carrier-protein] synthase (n-C10:0), EC 2.3.1.41
   proton + Malonyl-[acyl-carrier protein] + Octanoyl-ACP (n-C8:0ACP) -> 3-Oxodecanoyl-[acyl-carrier protein] + acyl carrier protein + Carbon dioxide  (cytosol)
   Genes: SAG0215_RS117460 and (SAG0215_RS115965 or SAG0215_RS117485)

102. 3-oxoacyl-[acyl-carrier-protein] reductase (n-C10:0), EC 1.1.1.100
   3-Oxodecanoyl-[acyl-carrier protein] + proton + Nicotinamide adenine dinucleotide phosphate - reduced <-> (R)-3-Hydroxydecanoyl-[acyl-carrier protein] + Nicotinamide adenine dinucleotide phosphate  (cytosol)
   Genes: SAG0215_RS115930 or SAG0215_RS117480

103. 3-hydroxyacyl-[acyl-carrier-protein] dehydratase (n-C10:0), EC 4.2.1.59
   (R)-3-Hydroxydecanoyl-[acyl-carrier protein] -> Water + trans-Dec-2-enoyl-[acyl-carrier protein]  (cytosol)

104. enoyl-[acyl-carrier-protein] reductase (NADH) (n-C10:0), EC 1.3.1.9
   proton + Nicotinamide adenine dinucleotide - reduced + trans-Dec-2-enoyl-[acyl-carrier protein] -> Decanoyl-ACP (n-C10:0ACP) + Nicotinamide adenine dinucleotide  (cytosol)

105. 3-oxoacyl-[acyl-carrier-protein] synthase (n-C12:0), EC 2.3.1.41
   Decanoyl-ACP (n-C10:0ACP) + proton + Malonyl-[acyl-carrier protein] -> 3-Oxododecanoyl-[acyl-carrier protein] + acyl carrier protein + Carbon dioxide  (cytosol)
   Genes: (SAG0215_RS117485 or SAG0215_RS115965) and SAG0215_RS117460

106. 3-oxoacyl-[acyl-carrier-protein] reductase (n-C12:0), EC 1.1.1.100
   3-Oxododecanoyl-[acyl-carrier protein] + proton + Nicotinamide adenine dinucleotide phosphate - reduced <-> (R)-3-Hydroxydodecanoyl-[acyl-carrier protein] + Nicotinamide adenine dinucleotide phosphate  (cytosol)
   Genes: SAG0215_RS115930 or SAG0215_RS117480

107. 3-hydroxyacyl-[acyl-carrier-protein] dehydratase (n-C12:0), EC 4.2.1.59
   (R)-3-Hydroxydodecanoyl-[acyl-carrier protein] -> Water + trans-Dodec-2-enoyl-[acyl-carrier protein]  (cytosol)

108. enoyl-[acyl-carrier-protein] reductase (NADH) (n-C12:0), EC 1.3.1.9
   proton + Nicotinamide adenine dinucleotide - reduced + trans-Dodec-2-enoyl-[acyl-carrier protein] -> Dodecanoyl-ACP (n-C12:0ACP) + Nicotinamide adenine dinucleotide  (cytosol)

109. 3-oxoacyl-[acyl-carrier-protein] synthase (n-C14:0), EC 2.3.1.41
   Dodecanoyl-ACP (n-C12:0ACP) + proton + Malonyl-[acyl-carrier protein] -> 3-Oxotetradecanoyl-[acyl-carrier protein] + acyl carrier protein + Carbon dioxide  (cytosol)
   Genes: (SAG0215_RS117485 or SAG0215_RS115965) and SAG0215_RS117460

110. 3-oxoacyl-[acyl-carrier-protein] reductase (n-C14:0), EC 1.1.1.100
   3-Oxotetradecanoyl-[acyl-carrier protein] + proton + Nicotinamide adenine dinucleotide phosphate - reduced <-> (R)-3-Hydroxytetradecanoyl-[acyl-carrier protein] + Nicotinamide adenine dinucleotide phosphate  (cytosol)
   Genes: SAG0215_RS115930 or SAG0215_RS117480

111. 3-hydroxyacyl-[acyl-carrier-protein] dehydratase (n-C14:0), EC 4.2.1.59
   (R)-3-Hydroxytetradecanoyl-[acyl-carrier protein] -> Water + trans-Tetradec-2-enoyl-[acyl-carrier protein]  (cytosol)

112. enoyl-[acyl-carrier-protein] reductase (NADH) (n-C14:0), EC 1.3.1.9
   proton + Nicotinamide adenine dinucleotide - reduced + trans-Tetradec-2-enoyl-[acyl-carrier protein] -> Myristoyl-ACP (n-C14:0ACP) + Nicotinamide adenine dinucleotide  (cytosol)

113. 3-oxoacyl-[acyl-carrier-protein] synthase (n-C16:0), EC 2.3.1.41
   proton + Malonyl-[acyl-carrier protein] + Myristoyl-ACP (n-C14:0ACP) -> 3-Oxohexadecanoyl-[acyl-carrier protein] + acyl carrier protein + Carbon dioxide  (cytosol)
   Genes: (SAG0215_RS115965 or SAG0215_RS117485) and SAG0215_RS117460

114. 3-oxoacyl-[acyl-carrier-protein] reductase (n-C16:0), EC 1.1.1.100
   3-Oxohexadecanoyl-[acyl-carrier protein] + proton + Nicotinamide adenine dinucleotide phosphate - reduced <-> R-3-hydroxypalmitoyl-[acyl-carrier protein] + Nicotinamide adenine dinucleotide phosphate  (cytosol)
   Genes: SAG0215_RS115930 or SAG0215_RS117480

115. 3-hydroxyacyl-[acyl-carrier-protein] dehydratase (n-C16:0), EC 4.2.1.59
   R-3-hydroxypalmitoyl-[acyl-carrier protein] -> Water + trans-Hexadec-2-enoyl-[acyl-carrier protein]  (cytosol)

116. enoyl-[acyl-carrier-protein] reductase (NADH) (n-C16:0), EC 1.3.1.9
   proton + Nicotinamide adenine dinucleotide - reduced + trans-Hexadec-2-enoyl-[acyl-carrier protein] -> Nicotinamide adenine dinucleotide + Palmitoyl-ACP (n-C16:0ACP)  (cytosol)

117. 3-oxoacyl-[acyl-carrier-protein] synthase (n-C18:0), EC 2.3.1.41
   proton + Malonyl-[acyl-carrier protein] + Palmitoyl-ACP (n-C16:0ACP) -> 3-Oxooctadecanoyl-[acyl-carrier protein] + acyl carrier protein + Carbon dioxide  (cytosol)
   Genes: SAG0215_RS117460 and (SAG0215_RS115965 or SAG0215_RS117485)

118. 3-oxoacyl-[acyl-carrier-protein] reductase (n-C18:0), EC 1.1.1.100
   3-Oxooctadecanoyl-[acyl-carrier protein] + proton + Nicotinamide adenine dinucleotide phosphate - reduced <-> (R)-3-Hydroxyoctadecanoyl-[acyl-carrier protein] + Nicotinamide adenine dinucleotide phosphate  (cytosol)
   Genes: SAG0215_RS115930 or SAG0215_RS117480

119. 3-hydroxyacyl-[acyl-carrier-protein] dehydratase (n-C18:0), EC 4.2.1.59
   (R)-3-Hydroxyoctadecanoyl-[acyl-carrier protein] -> Water + trans-octadec-2-enoyl-[acyl-carrier protein]  (cytosol)

120. enoyl-[acyl-carrier-protein] reductase (NADH) (n-C18:0), EC 1.3.1.9
   proton + Nicotinamide adenine dinucleotide - reduced + trans-octadec-2-enoyl-[acyl-carrier protein] -> Nicotinamide adenine dinucleotide + Octadecanoyl-ACP (n-C18:0ACP)  (cytosol)